One subsystem of iGC535_input (zoey-rw/soil_microbe_GEMs), a genome-scale metabolic model of an organism or community that the file does not name: 4 reactions.
The model file names no subsystems; reactions are grouped by the subsystem or pathway that their identifiers have in BiGG, VMH, KEGG or MetaCyc, so a group may be only a fragment of its pathway.

Boundary reactions, cytosol, leaves the system: Succinate; S-Adenosyl-4-methylthio-2-oxobutanoate; 5'-Deoxyadenosine; P-Cresol.

Subsystem: Intracellular demand